2026801.0 (lanl/friendlyNets): Riboflavin metabolism
Organism: Verrucomicrobiales bacterium
7 reactions and 4 genes.
The model file names no subsystems; reactions are grouped by the subsystem or pathway that their identifiers have in BiGG, VMH, KEGG or MetaCyc, so a group may be only a fragment of its pathway.

1. 2,5-Diamino-6-hydroxy-4-(5-phosphoribosylamino)-pyrimidine 2-aminohydrolase, EC 3.5.4.26
   2,5-Diamino-6-(5'-phosphoribosylamino)-4-pyrimidineone + H2O + H+ => 5-Amino-6--5-phosphoribosylaminouracil + NH3  (cytosol)
   Genes: HBJ86394.1

2. 5-amino-6-(5-phosphoribitylamino)uracil:NADP+ 1'-oxidoreductase, EC 1.1.1.193
   5-Amino-6--5-phosphoribitylaminouracil + NADP <=> NADPH + H+ + 5-Amino-6--5-phosphoribosylaminouracil  (cytosol)
   Genes: HBJ86394.1

3. 2,5-diamino-6-ribitylamino-4(3H)-pyrimidinone 5'-phosphate deaminase, EC 3.5.4.-
   2,5-diamino-6-ribitylamino-4(3H)-pyrimidinone 5'-phosphate + H2O + H+ => NH3 + 5-Amino-6--5-phosphoribitylaminouracil  (cytosol)
   Genes: HBJ86394.1

4. ATP:riboflavin 5'-phosphotransferase, EC 2.7.1.26
   Riboflavin + ATP => FMN + ADP + H+  (cytosol)
   Genes: HBJ85828.1

5. ATP:FMN adenylyltransferase, EC 2.7.7.2
   ATP + FMN => PPi + FAD  (cytosol)
   Genes: HBJ85828.1

6. 5-amino-6-(D-ribitylamino)uracil butanedionetransferase, EC 2.5.1.78
   4--1-D-Ribitylamino-5-aminouracil + 3-4-dihydroxy-2-butanone4-phosphate => 6-7-Dimethyl-8--1-D-ribityllumazine + 2 H2O + Phosphate + H+  (cytosol)
   Genes: HBJ84061.1

7. 6,7-Dimethyl-8-(1-D-ribityl)lumazine:6,7-dimethyl-8-(1-D-ribityl)lumazine 2,3-butanediyltransferase, EC 2.5.1.9
   H+ + 2 6-7-Dimethyl-8--1-D-ribityllumazine => Riboflavin + 4--1-D-Ribitylamino-5-aminouracil  (cytosol)
   Genes: HBJ84320.1

Genes: HBJ85828.1, HBJ84061.1, HBJ84320.1, HBJ86394.1